A KEGG organism pathway
Organism: Patiria miniata (bat star) (Eukaryotes > Animals > other Deuterostomes > Echinoderms)
Projected from a reference pathway through KEGG orthologs, so not all of it need apply to this organism.
Only part of this genome's gene assignments is listed here. (part 2 of 2)

Further reactions:
* 1D-myo-Inositol 3-phosphate <=> myo-Inositol. 1D-myo-Inositol 3-phosphate + H2O <=> myo-Inositol + Orthophosphate (R01187, EC 3.1.3.25). Catalysed by myo-inositol-1(or 4)-monophosphatase: 119738504.
* Glycerone <=> Glycerone phosphate. ATP + Glycerone <=> ADP + Glycerone phosphate (R01011, EC 2.7.1.29). Catalysed by triose/dihydroxyacetone kinase / FAD-AMP lyase (cyclizing): 119728535.
* N4-Acetylaminobutanal <=> 4-Acetamidobutanoate. N4-Acetylaminobutanal + NAD+ + H2O <=> 4-Acetamidobutanoate + NADH + H+ (R05050, EC 1.2.1.3). Catalysed by aldehyde dehydrogenase family 9 member A1: 119720729.
* (Xyl)1 (Ser)1 <=> (Gal)1 (Xyl)1 (Ser)1. UDP-D-galactose + G00154 <=> UDP + G00155 (R05926, EC 2.4.1.133). Catalysed by xylosylprotein 4-beta-galactosyltransferase: 119739734.
* D-Galactose <=> alpha-D-Galactose (R10619, EC 5.1.3.3). Catalysed by aldose 1-epimerase: 119744727.
* O-Phospho-L-serine <=> L-Serine. O-Phospho-L-serine + H2O <=> L-Serine + Orthophosphate (R00582, EC 3.1.3.3). Catalysed by phosphoserine phosphatase: 119743091.
* 1D-myo-Inositol 1,3,4-trisphosphate <=> 1D-myo-Inositol 1,3,4,6-tetrakisphosphate. ATP + 1D-myo-Inositol 1,3,4-trisphosphate <=> ADP + 1D-myo-Inositol 1,3,4,6-tetrakisphosphate (R03429, EC 2.7.1.159). Catalysed by inositol-1,3,4-trisphosphate 5/6-kinase / inositol-tetrakisphosphate 1-kinase: itpk1 (119741146).
* (Gal)2 (GlcA)1 (GlcNAc)1 (Xyl)1 (Ser)1 <=> (Gal)2 (GlcA)2 (GlcNAc)1 (Xyl)1 (Ser)1. UDP-D-glucuronate + G00162 <=> UDP + G00163 (R05935, EC 2.4.1.225). Catalysed by glucuronyl/N-acetylglucosaminyl transferase EXT2: 119741663.
* Isocitrate <=> Citrate. Citrate <=> Isocitrate (R01324, EC 4.2.1.3). Catalysed by aconitate hydratase: aco1.
* 1-Acylglycerol <=> Glycerol. 1-Acylglycerol + H2O <=> Glycerol + Fatty acid (R01351, EC 3.1.1.23). Catalysed by abhydrolase domain-containing protein 16A: 119720233.
* alpha-D-Glucose 6-phosphate <=> D-Glucose 1-phosphate. D-Glucose 1-phosphate <=> alpha-D-Glucose 6-phosphate (R00959, EC 5.4.2.2). Catalysed by phosphoglucomutase: 119723161.
* Sarcosine <=> Glycine. Sarcosine + Tetrahydrofolate + Electron-transferring flavoprotein <=> Glycine + 5,10-Methylenetetrahydrofolate + Reduced electron-transferring flavoprotein (R00611, EC 1.5.8.3). Catalysed by sarcosine dehydrogenase: sardh (119720472).
* D-Glucose 1-phosphate <=> D-Glucose 6-phosphate (R08639, EC 5.4.2.2). Catalysed by phosphoglucomutase: 119723161.
* Ubiquinone + NADH + H+ => Ubiquinol + NAD+. Ubiquinone + NADH + H+ + 4 H+ <=> Ubiquinol + NAD+ + 4 H+ (R11945, EC 7.1.1.2). Catalysed by NADH dehydrogenase (ubiquinone) Fe-S protein 8: ndufs8 (119730551); NADH dehydrogenase (ubiquinone) flavoprotein 1: ndufv1 (119724675).
* D-Ribose 5-phosphate <=> 5-Phospho-alpha-D-ribose 1-diphosphate. ATP + D-Ribose 5-phosphate <=> AMP + 5-Phospho-alpha-D-ribose 1-diphosphate (R01049, EC 2.7.6.1). Catalysed by ribose-phosphate pyrophosphokinase: 119727664.
* (Glc)3 (GlcNAc)2 (Man)9 (PP-Dol)1 + Protein asparagine <=> Dolichyl diphosphate + (Glc)3 (GlcNAc)2 (Man)9 (Asn)1. Protein asparagine + G00008 <=> Dolichyl diphosphate + G00009 (R05976, EC 2.4.99.18). Catalysed by dolichyl-diphosphooligosaccharide---protein glycosyltransferase subunit 2 (ribophorin II): rpn2 (119724790); dolichyl-diphosphooligosaccharide---protein glycosyltransferase subunit DDOST/WBP1: ddost (119745864).
* 2-Oxoadipate <=> Glutaryl-CoA. 2-Oxoadipate + CoA + NAD+ <=> Glutaryl-CoA + CO2 + NADH + H+ (R01933, EC 1.2.1.-). Catalysed by dihydrolipoyl dehydrogenase: dld.
* Succinyl-CoA <=> Succinate. GTP + Succinate + CoA <=> GDP + Orthophosphate + Succinyl-CoA (R00432, EC 6.2.1.4). Catalysed by succinyl-CoA synthetase alpha subunit: 119739832.
* Succinyl-CoA <=> Succinate. ITP + Succinate + CoA <=> IDP + Orthophosphate + Succinyl-CoA (R00727, EC 6.2.1.4). Catalysed by succinyl-CoA synthetase alpha subunit: 119739832.
* Hexadecanoic acid <=> Palmitoyl-CoA. Palmitoyl-CoA + H2O <=> CoA + Hexadecanoic acid (R01274, EC 3.1.2.2, 3.1.2.22). Catalysed by palmitoyl-protein thioesterase: ppt1 (119728945); acyl-coenzyme A thioesterase 7: 119732107.
* Acetoacetyl-CoA <=> Acetoacetate. Succinyl-CoA + Acetoacetate <=> Succinate + Acetoacetyl-CoA (R00410, EC 2.8.3.5). Catalysed by 3-oxoacid CoA-transferase: 119723165.
* Carnosine <=> beta-Alanyl-N(pi)-methyl-L-histidine. S-Adenosyl-L-methionine + Carnosine <=> S-Adenosyl-L-homocysteine + beta-Alanyl-N(pi)-methyl-L-histidine (R02144, EC 2.1.1.22). Catalysed by carnosine N-methyltransferase: carnmt1 (119729582).
* Propanoyl-CoA <=> 2-Methylacetoacetyl-CoA. Propanoyl-CoA + Acetyl-CoA <=> CoA + 2-Methylacetoacetyl-CoA (R00927, EC 2.3.1.16). Catalysed by acetyl-CoA acyltransferase 2: 119725613.
* L-Glutamate <=> L-Glutamine. L-Glutamine + H2O <=> L-Glutamate + Ammonia (R00256, EC 6.3.5.5). Catalysed by carbamoyl-phosphate synthase / aspartate carbamoyltransferase / dihydroorotase: cad.
* 2-Oxoglutarate <=> L-Glutamate. 2 L-Glutamate + NAD+ <=> L-Glutamine + 2-Oxoglutarate + NADH + H+ (R00093, EC 1.4.1.14). Catalysed by glutamate synthase (NADH): 119722078.
* Acetaldehyde <=> Acetate. Acetaldehyde + NAD+ + H2O <=> Acetate + NADH + H+ (R00710, EC 1.2.1.3). Catalysed by aldehyde dehydrogenase family 9 member A1: 119720729.
* Pyruvate <=> Acetyl-CoA. Pyruvate + CoA + NAD+ <=> Acetyl-CoA + CO2 + NADH + H+ (R00209, EC 1.2.1.104). Catalysed by dihydrolipoyl dehydrogenase: dld.
* Pyruvate <=> L-Cysteine. L-Cysteine + H2O <=> Hydrogen sulfide + Pyruvate + Ammonia (R00782, EC 4.4.1.13). Catalysed by kynurenine---oxoglutarate transaminase / cysteine-S-conjugate beta-lyase / glutamine---phenylpyruvate transaminase: 119720781.
* L-Cystine <=> Thiocysteine. L-Cystine + H2O <=> Pyruvate + Ammonia + Thiocysteine (R02408, EC 4.4.1.13). Catalysed by kynurenine---oxoglutarate transaminase / cysteine-S-conjugate beta-lyase / glutamine---phenylpyruvate transaminase: 119720781.
* Phosphoenolpyruvate <=> Pyruvate. Nucleoside triphosphate + Pyruvate <=> NDP + Phosphoenolpyruvate (R02320, EC 2.7.1.40). Catalysed by pyruvate kinase: 119745983.
* 2-Oxoglutarate <=> Succinyl-CoA. 2-Oxoglutarate + CoA + NAD+ <=> Succinyl-CoA + CO2 + NADH + H+ (R08549, EC 1.2.1.105). Catalysed by dihydrolipoyl dehydrogenase: dld.
* D-Glutamate <=> 5-Oxo-D-proline. D-Glutamate <=> 5-Oxo-D-proline + H2O (R01583, EC 4.2.1.48). Catalysed by D-glutamate cyclase: 119740727.
* 2-Methylprop-2-enoyl-CoA <=> (S)-3-Hydroxyisobutyryl-CoA. 2-Methylprop-2-enoyl-CoA + H2O <=> (S)-3-Hydroxyisobutyryl-CoA (R04224, EC 4.2.1.17). Catalysed by enoyl-CoA hydratase / 3-hydroxyacyl-CoA dehydrogenase / 3,2-trans-enoyl-CoA isomerase: 119744426.
* (S)-3-Hydroxyisobutyryl-CoA <=> (S)-3-Hydroxyisobutyrate. (S)-3-Hydroxyisobutyryl-CoA + H2O <=> CoA + (S)-3-Hydroxyisobutyrate (R05064, EC 3.1.2.4). Catalysed by 3-hydroxyisobutyryl-CoA hydrolase: hibch.
* (S)-3-Hydroxyisobutyrate <=> (S)-Methylmalonate semialdehyde. (S)-3-Hydroxyisobutyrate + NAD+ <=> (S)-Methylmalonate semialdehyde + NADH + H+ (R05066, EC 1.1.1.31). Catalysed by 3-hydroxyisobutyrate dehydrogenase: hibadh (119746335).
* (S)-Methylmalonate semialdehyde <=> Methylmalonate. (S)-Methylmalonate semialdehyde + NAD+ + H2O <=> Methylmalonate + NADH + H+ (R03869, EC 1.2.1.3). Catalysed by aldehyde dehydrogenase family 9 member A1: 119720729.
* Phosphatidylcholine <=> Phosphatidate. Phosphatidylcholine + H2O <=> Phosphatidate + Choline (R01310, EC 3.1.4.4). Catalysed by phospholipase D3/4: pld3 (119720381).
* 4-Coumaryl alcohol <=> p-Hydroxyphenyl lignin (R04007, EC 1.11.1.7). Catalysed by peroxiredoxin 6: prdx6 (119734606).
* Coniferyl alcohol <=> Guaiacyl lignin (R02596, EC 1.11.1.7). Catalysed by peroxiredoxin 6: prdx6.
* Sinapyl alcohol <=> Syringyl lignin (R03919, EC 1.11.1.7). Catalysed by peroxiredoxin 6: prdx6.
* GDP <=> GTP. GTP + Pyruvate <=> GDP + Phosphoenolpyruvate (R00430, EC 2.7.1.40). Catalysed by pyruvate kinase: 119745983.
* GTP <=> 3',5'-Cyclic GMP. GTP <=> 3',5'-Cyclic GMP + Diphosphate (R00434, EC 4.6.1.1). Catalysed by adenylate cyclase 3: 119724764.
* 3',5'-Cyclic GMP <=> GMP. 3',5'-Cyclic GMP + H2O <=> GMP (R01234, EC 3.1.4.17). Catalysed by calcium/calmodulin-dependent 3',5'-cyclic nucleotide phosphodiesterase: 119722782; retinal rod rhodopsin-sensitive cGMP 3',5'-cyclic phosphodiesterase subunit delta: pde6d (119731616).
* Guanine <=> GMP. GMP + Diphosphate <=> Guanine + 5-Phospho-alpha-D-ribose 1-diphosphate (R01229, EC 2.4.2.8). Catalysed by hypoxanthine phosphoribosyltransferase: hprt1 (119719406).
* Xanthine <=> Xanthosine 5'-phosphate. Xanthosine 5'-phosphate + Diphosphate <=> Xanthine + 5-Phospho-alpha-D-ribose 1-diphosphate (R02142, EC 2.4.2.8). Catalysed by hypoxanthine phosphoribosyltransferase: hprt1.
* 5,10-Methylenetetrahydrofolate <=> 5-Methyltetrahydrofolate. 5-Methyltetrahydrofolate + NADP+ <=> 5,10-Methylenetetrahydrofolate + NADPH + H+ (R01224, EC 1.5.1.53). Catalysed by methylenetetrahydrofolate reductase (NADPH): 119742419.
* Tetrahydrofolate <=> 5,10-Methenyltetrahydrofolate. 5'-Phosphoribosylglycinamide + 5,10-Methenyltetrahydrofolate + H2O <=> 5'-Phosphoribosyl-N-formylglycinamide + Tetrahydrofolate (R04326, EC 2.1.2.2). Catalysed by phosphoribosylamine--glycine ligase / phosphoribosylglycinamide formyltransferase / phosphoribosylformylglycinamidine cyclo-ligase: gart.
* AMP <=> Adenosine. ATP + Adenosine <=> ADP + AMP (R00185, EC 2.7.1.20). Catalysed by adenosine kinase: adk (119731078).
* ATP <=> 3',5'-Cyclic AMP. ATP <=> 3',5'-Cyclic AMP + Diphosphate (R00089, EC 4.6.1.1). Catalysed by adenylate cyclase 3: 119724764.
* 3',5'-Cyclic AMP <=> AMP. 3',5'-Cyclic AMP + H2O <=> AMP (R00191, EC 3.1.4.17, 3.1.4.53). Catalysed by cAMP-specific phosphodiesterase 4: 119723106; calcium/calmodulin-dependent 3',5'-cyclic nucleotide phosphodiesterase: 119722782.
* dATP <=> dADP. dATP + Pyruvate <=> dADP + Phosphoenolpyruvate (R01138, EC 2.7.1.40). Catalysed by pyruvate kinase: 119745983.
* IMP <=> Hypoxanthine. IMP + Diphosphate <=> Hypoxanthine + 5-Phospho-alpha-D-ribose 1-diphosphate (R01132, EC 2.4.2.8). Catalysed by hypoxanthine phosphoribosyltransferase: hprt1.
* IMP <=> GMP. IMP + Ammonia + NADP+ <=> GMP + NADPH + H+ (R01134, EC 1.7.1.7). Catalysed by GMP reductase: 119738668.
* 3-Methyl-2-oxobutanoic acid <=> [Dihydrolipoyllysine-residue (2-methylpropanoyl)transferase] S-(2-methylpropanoyl)dihydrolipoyllysine. 3-Methyl-2-oxobutanoic acid + Enzyme N6-(lipoyl)lysine <=> [Dihydrolipoyllysine-residue (2-methylpropanoyl)transferase] S-(2-methylpropanoyl)dihydrolipoyllysine + CO2 (R01701, EC 1.2.4.4). Catalysed by 2-oxoisovalerate dehydrogenase E1 component subunit alpha: bckdha.
* 2-Oxobutanoate <=> 2-(alpha-Hydroxypropyl)thiamine diphosphate. 2-Oxobutanoate + Thiamin diphosphate <=> 2-(alpha-Hydroxypropyl)thiamine diphosphate + CO2 (R10996, EC 1.2.4.4). Catalysed by 2-oxoisovalerate dehydrogenase E1 component subunit alpha: bckdha.
* 2-(alpha-Hydroxypropyl)thiamine diphosphate <=> Enzyme N6-(S-propyldihydrolipoyl)lysine. 2-(alpha-Hydroxypropyl)thiamine diphosphate + Enzyme N6-(lipoyl)lysine <=> Enzyme N6-(S-propyldihydrolipoyl)lysine + Thiamin diphosphate (R10997, EC 1.2.4.4). Catalysed by 2-oxoisovalerate dehydrogenase E1 component subunit alpha: bckdha.
* (S)-3-Methyl-2-oxopentanoic acid <=> [Dihydrolipoyllysine-residue (2-methylpropanoyl)transferase] S-(2-methylbutanoyl)dihydrolipoyllysine. (S)-3-Methyl-2-oxopentanoic acid + Enzyme N6-(lipoyl)lysine <=> [Dihydrolipoyllysine-residue (2-methylpropanoyl)transferase] S-(2-methylbutanoyl)dihydrolipoyllysine + CO2 (R04225, EC 1.2.4.4). Catalysed by 2-oxoisovalerate dehydrogenase E1 component subunit alpha: bckdha.
* alpha-D-Glucose <=> beta-D-Glucose (R01602, EC 5.1.3.3). Catalysed by aldose 1-epimerase: 119744727.
* dUDP <=> dUMP. ATP + dUMP <=> ADP + dUDP (R02098, EC 2.7.4.9). Catalysed by dTMP kinase: dtymk.
* (S)-2,3,4,5-Tetrahydropyridine-2-carboxylate <=> L-Pipecolate. L-Pipecolate + Oxygen <=> (S)-2,3,4,5-Tetrahydropyridine-2-carboxylate + Hydrogen peroxide (R02204, EC 1.5.3.7). Catalysed by sarcosine oxidase / L-pipecolate oxidase: 119728276.
* L-Serine <=> D-Serine (R00589, EC 5.1.1.18). Catalysed by serine racemase: srr (119730446).
* alpha-D-Ribose 1-phosphate <=> D-Ribose 5-phosphate (R01057, EC 5.4.2.2). Catalysed by phosphoglucomutase: 119723161.
* Riboflavin <=> FMN. FMN + H2O <=> Riboflavin + Orthophosphate (R00548, EC 3.1.3.2). Catalysed by tartrate-resistant acid phosphatase type 5: acp5 (119728187).
* 1-Phosphatidyl-D-myo-inositol <=> Inositol 1-phosphate. 1-Phosphatidyl-D-myo-inositol + H2O <=> Inositol 1-phosphate + 1,2-Diacyl-sn-glycerol (R03332, EC 3.1.4.11). Catalysed by phosphatidylinositol phospholipase C, gamma-1: 119723666.
* Inositol 1-phosphate <=> myo-Inositol. Inositol 1-phosphate + H2O <=> myo-Inositol + Orthophosphate (R01185, EC 3.1.3.25). Catalysed by myo-inositol-1(or 4)-monophosphatase: 119738504.
* 1-Phosphatidyl-D-myo-inositol <=> 1-Phosphatidyl-1D-myo-inositol 3-phosphate. ATP + 1-Phosphatidyl-D-myo-inositol <=> ADP + 1-Phosphatidyl-1D-myo-inositol 3-phosphate (R03362, EC 2.7.1.137). Catalysed by phosphatidylinositol 3-kinase: pik3c3 (119746229).
* 1-Phosphatidyl-D-myo-inositol <=> 1-Phosphatidyl-1D-myo-inositol 4-phosphate. 1-Phosphatidyl-1D-myo-inositol 4-phosphate + H2O <=> 1-Phosphatidyl-D-myo-inositol + Orthophosphate (R11680, EC 3.1.3.-). Catalysed by phosphatidylinositol 4-phosphatase: sacm1l (119737802).
* (GlcN)1 (Ino(acyl)-P)1 (Man)4 (EtN)1 (P)1 <=> (GlcN)1 (Ino(acyl)-P)1 (Man)4 (EtN)2 (P)2. Phosphatidylethanolamine + G00140 <=> 1,2-Diacyl-sn-glycerol + G00141 (R05923, EC 2.7.-.-). Catalysed by GPI ethanolamine phosphate transferase 2/3 subunit F: 119743072.
* (GlcN)1 (Ino(acyl)-P)1 (Man)4 (EtN)2 (P)2 <=> (GlcN)1 (Ino(acyl)-P)1 (Man)4 (EtN)3 (P)3. Phosphatidylethanolamine + G00141 <=> 1,2-Diacyl-sn-glycerol + G00151 (R05924, EC 2.7.-.-). Catalysed by GPI ethanolamine phosphate transferase 2/3 subunit F: 119743072.
* alpha,alpha-Trehalose <=> D-Glucose. alpha,alpha-Trehalose + H2O <=> 2 D-Glucose (R00010, EC 3.2.1.28). Catalysed by alpha,alpha-trehalase: treh (119735598).
* D-Glucuronolactone <=> D-Glucarate. D-Glucuronolactone + NAD+ + 2 H2O <=> D-Glucarate + NADH + H+ (R02957, EC 1.2.1.3). Catalysed by aldehyde dehydrogenase family 9 member A1: 119720729.
* Indole-3-acetaldehyde <=> Indole-3-acetate. Indole-3-acetaldehyde + NAD+ + H2O <=> Indole-3-acetate + NADH + H+ (R02678, EC 1.2.1.3). Catalysed by aldehyde dehydrogenase family 9 member A1: 119720729.
* L-Kynurenine <=> 4-(2-Aminophenyl)-2,4-dioxobutanoate. L-Kynurenine + 2-Oxoglutarate <=> 4-(2-Aminophenyl)-2,4-dioxobutanoate + L-Glutamate (R01956, EC 2.6.1.7). Catalysed by kynurenine---oxoglutarate transaminase / cysteine-S-conjugate beta-lyase / glutamine---phenylpyruvate transaminase: 119720781.
* Nicotinate D-ribonucleotide <=> Deamino-NAD+. Deamino-NAD+ + H2O <=> AMP + Nicotinate D-ribonucleotide (R03004, EC 3.6.1.22). Catalysed by NAD+ diphosphatase: 119746159.
* NAD+ <=> Nicotinamide. NAD+ + Histone N6-acetyl-L-lysine + H2O <=> Nicotinamide + Histone-L-lysine + O-Acetyl-ADP-ribose + H+ (R10633, EC 2.3.1.286). Catalysed by NAD-dependent protein deacetylase sirtuin 3: sirt3 (119718916).
* NAD+ <=> Nicotinamide. NAD+ + Protein N6-acetyl-L-lysine + H2O <=> Nicotinamide + Protein lysine + O-Acetyl-ADP-ribose + H+ (R10634, EC 2.3.1.286). Catalysed by NAD-dependent protein deacetylase sirtuin 3: sirt3.
* NAD+ <=> NADP+. NADPH + NAD+ + H+ <=> NADP+ + NADH + H+ (R13176, EC 7.1.1.1). Catalysed by proton-translocating NAD(P)+ transhydrogenase: nnt (119729807).
* dGDP <=> dGTP. dGTP + Pyruvate <=> dGDP + Phosphoenolpyruvate (R01858, EC 2.7.1.40). Catalysed by pyruvate kinase: 119745983.
* Links Enzyme N6-(lipoyl)lysine + 4-Methyl-2-oxopentanoate and [Dihydrolipoyllysine-residue (2-methylpropanoyl)transferase] S-(3-methylbutanoyl)dihydrolipoyllysine. 4-Methyl-2-oxopentanoate + Enzyme N6-(lipoyl)lysine <=> [Dihydrolipoyllysine-residue (2-methylpropanoyl)transferase] S-(3-methylbutanoyl)dihydrolipoyllysine + CO2 (R01702, EC 1.2.4.4). Catalysed by 2-oxoisovalerate dehydrogenase E1 component subunit alpha: bckdha.
* Estrone <=> Estradiol-17beta. Estradiol-17beta + NAD+ <=> Estrone + NADH + H+ (R02352, EC 1.1.1.62). Catalysed by 17beta-estradiol 17-dehydrogenase / 3alpha(17beta)-hydroxysteroid dehydrogenase (NAD+): 119721935.
* Estriol <=> 16alpha-Hydroxyestrone. Estriol + NAD+ <=> 16alpha-Hydroxyestrone + NADH + H+ (R04681, EC 1.1.1.62). Catalysed by 17beta-estradiol 17-dehydrogenase / 3alpha(17beta)-hydroxysteroid dehydrogenase (NAD+): 119721935.
* Estriol <=> 16alpha-Hydroxyestrone. Estriol + NADP+ <=> 16alpha-Hydroxyestrone + NADPH + H+ (R04682, EC 1.1.1.62). Catalysed by 17beta-estradiol 17-dehydrogenase / 3alpha(17beta)-hydroxysteroid dehydrogenase (NAD+): 119721935.
* Estrone <=> Estradiol-17beta. Estradiol-17beta + NADP+ <=> Estrone + NADPH + H+ (R02353, EC 1.1.1.62). Catalysed by 17beta-estradiol 17-dehydrogenase / 3alpha(17beta)-hydroxysteroid dehydrogenase (NAD+): 119721935.
* Biotin <=> Biotinyl-5'-AMP. ATP + Biotin <=> Diphosphate + Biotinyl-5'-AMP (R01074, EC 6.3.4.10, 6.3.4.11, 6.3.4.15, 6.3.4.9). Catalysed by biotin---protein ligase: hlcs (119730526).
* Biotinyl-5'-AMP <=> Holo-[carboxylase]. Biotinyl-5'-AMP + Apo-[carboxylase] <=> AMP + Holo-[carboxylase] (R05145, EC 6.3.4.10, 6.3.4.11, 6.3.4.15, 6.3.4.9). Catalysed by biotin---protein ligase: hlcs.
* Tetrahydrobiopterin <=> Dihydrobiopterin. Dihydrobiopterin + NADH + H+ <=> Tetrahydrobiopterin + NAD+ (R01793, EC 1.5.1.34). Catalysed by dihydropteridine reductase: 119739929.
* Tetrahydrobiopterin <=> Dihydrobiopterin. Dihydrobiopterin + NADPH + H+ <=> Tetrahydrobiopterin + NADP+ (R01794, EC 1.5.1.34). Catalysed by dihydropteridine reductase: 119739929.
* Sphinganine <=> Sphinganine 1-phosphate. Sphinganine 1-phosphate + H2O <=> Sphinganine + Orthophosphate (R06520, EC 3.1.3.4). Catalysed by phospholipid phosphatase: 119730398.
* N-Acylsphingosine <=> Ceramide 1-phosphate. ATP + N-Acylsphingosine <=> ADP + Ceramide 1-phosphate (R01495, EC 2.7.1.138). Catalysed by ceramide kinase: cerk (119737226).
* Sphingosine <=> Sphingosine 1-phosphate. Sphingosine 1-phosphate + H2O <=> Sphingosine + Orthophosphate (R06521, EC 3.1.3.4). Catalysed by phospholipid phosphatase: 119730398.
* N-Acylsphingosine <=> Sphingomyelin. Sphingomyelin + H2O <=> N-Acylsphingosine + Choline phosphate (R02541, EC 3.1.4.12). Catalysed by sphingomyelin phosphodiesterase: smpd1 (119724821).
* Galactosylceramide <=> Sulfatide. Sulfatide + H2O <=> Galactosylceramide + Sulfate (R04856, EC 3.1.6.8). Catalysed by arylsulfatase A: 119742096.
* N-Acylsphingosine <=> Ceramide 1-phosphate. Ceramide 1-phosphate + H2O <=> N-Acylsphingosine + Orthophosphate (R06522, EC 3.1.3.4). Catalysed by phospholipid phosphatase: 119730398.
* gamma-L-Glutamyl-L-cysteine <=> 5-Oxoproline + L-Cysteine (R02743, EC 4.3.2.9). Catalysed by gamma-glutamylcyclotransferase: 119744425.
* 5-Oxoproline <=> L-Glutamate. ATP + 5-Oxoproline + 2 H2O <=> ADP + Orthophosphate + L-Glutamate (R00251, EC 3.5.2.9). Catalysed by 5-oxoprolinase (ATP-hydrolysing): oplah (119739407).
* Propanoate <=> Propanoyl-CoA. ATP + Propanoate + CoA <=> AMP + Diphosphate + Propanoyl-CoA (R00925, EC 6.2.1.17). Catalysed by propionyl-CoA synthetase: acss3 (119744785).
* myo-Inositol 4-phosphate <=> myo-Inositol. myo-Inositol 4-phosphate + H2O <=> myo-Inositol + Orthophosphate (R01186, EC 3.1.3.25). Catalysed by myo-inositol-1(or 4)-monophosphatase: 119738504.
* 1D-myo-Inositol 1,3,4,5-tetrakisphosphate <=> 1D-myo-Inositol 1,3,4-trisphosphate. ATP + 1D-myo-Inositol 1,3,4-trisphosphate <=> ADP + 1D-myo-Inositol 1,3,4,5-tetrakisphosphate (R03428, EC 2.7.1.159). Catalysed by inositol-1,3,4-trisphosphate 5/6-kinase / inositol-tetrakisphosphate 1-kinase: itpk1.
* 4-Aminobutyraldehyde <=> 4-Aminobutanoate. 4-Aminobutyraldehyde + NADP+ + H2O <=> 4-Aminobutanoate + NADPH + H+ (R01986, EC 1.2.1.3). Catalysed by aldehyde dehydrogenase family 9 member A1: 119720729.
* 4-Aminobutyraldehyde <=> 4-Aminobutanoate. 4-Aminobutyraldehyde + NAD+ + H2O <=> 4-Aminobutanoate + NADH + H+ (R02549, EC 1.2.1.3). Catalysed by aldehyde dehydrogenase family 9 member A1: 119720729.
* Phosphatidylethanolamine <=> Phosphatidate. Phosphatidylethanolamine + H2O <=> Ethanolamine + Phosphatidate (R02051, EC 3.1.4.4). Catalysed by phospholipase D3/4: pld3.
* D-Glucose 6-phosphate <=> 1D-myo-Inositol 3-phosphate (R07324, EC 5.5.1.4). Catalysed by myo-inositol-1-phosphate synthase: isyna1 (119725602).
* Lactosylceramide <=> Lactosylceramide sulfate. Lactosylceramide sulfate + H2O <=> Lactosylceramide + Sulfate (R12961, EC 3.1.6.8). Catalysed by arylsulfatase A: 119742096.
* Cys-Gly <=> Glycine + L-Cysteine. Cys-Gly + H2O <=> L-Cysteine + Glycine (R00899, EC 3.4.11.1). Catalysed by leucyl aminopeptidase: 119739695.
* (5-L-Glutamyl)-L-amino acid <=> 5-Oxoproline. (5-L-Glutamyl)-L-amino acid <=> 5-Oxoproline + L-Amino acid (R03749, EC 4.3.2.9). Catalysed by gamma-glutamylcyclotransferase: 119744425.
* R-S-Cysteinylglycine <=> S-Substituted L-cysteine. R-S-Cysteinylglycine + H2O <=> S-Substituted L-cysteine + Glycine (R04951, EC 3.4.11.1). Catalysed by leucyl aminopeptidase: 119739695.
* Glutathione disulfide <=> Glutathione. 2 Glutathione + NADP+ <=> Glutathione disulfide + NADPH + H+ (R00115, EC 1.8.1.7). Catalysed by glutathione reductase (NADPH): gsr (119723534).
* Glutathione <=> 5-Oxoproline + Cys-Gly. Glutathione <=> Cys-Gly + 5-Oxoproline (R11861, EC 4.3.2.7). Catalysed by glutathione-specific gamma-glutamylcyclotransferase: chac2 (119740551).
* Glutathione disulfide <=> Glutathione. 2 Glutathione + ROOH <=> Glutathione disulfide + H2O + ROH (R12578, EC 1.11.1.27). Catalysed by peroxiredoxin 6: prdx6.
* Lc4Cer <=> 3'-isoLM1. CMP-N-acetylneuraminate + Lc4Cer <=> CMP + 3'-isoLM1 (R06153, EC 2.4.3.6). Catalysed by N-acetyllactosaminide alpha-2,3-sialyltransferase (sialyltransferase 6): 119745803.
* Dolichyl diphosphate <=> Dolichyl phosphate. Dolichyl diphosphate + H2O <=> Dolichyl phosphate + Orthophosphate (R01004, EC 3.6.1.43). Catalysed by dolichyldiphosphatase: dolpp1 (119734604).
* ADP-ribose <=> D-Ribose 5-phosphate. ADP-ribose + H2O <=> AMP + D-Ribose 5-phosphate (R01054, EC 3.6.1.13). Catalysed by ADP-ribose diphosphatase / 8-oxo-dGDP phosphatase / ADP-D-ribose pyrophosphorylase: nudt5 (119726592).
* Acyl-[acyl-carrier protein] <=> trans-2,3-Dehydroacyl-[acyl-carrier protein]. Acyl-[acyl-carrier protein] + NADP+ <=> trans-2,3-Dehydroacyl-[acyl-carrier protein] + NADPH + H+ (R01404, EC 1.3.1.-). Catalysed by mitochondrial enoyl-[acyl-carrier protein] reductase / trans-2-enoyl-CoA reductase: 119729199.
* Imidazole-4-acetaldehyde <=> Imidazole-4-acetate. Imidazole-4-acetaldehyde + NAD+ + H2O <=> Imidazole-4-acetate + NADH + H+ (R04065, EC 1.2.1.3). Catalysed by aldehyde dehydrogenase family 9 member A1: 119720729.
* Nicotinamide D-ribonucleotide <=> NAD+. NAD+ + H2O <=> AMP + Nicotinamide D-ribonucleotide (R00103, EC 3.6.1.22). Catalysed by NAD+ diphosphatase: 119746159.
* N-Trimethyl-2-aminoethylphosphonate <=> CMP-N-trimethyl-2-aminoethylphosphonate. CTP + N-Trimethyl-2-aminoethylphosphonate <=> Diphosphate + CMP-N-trimethyl-2-aminoethylphosphonate (R02590, EC 2.7.7.15). Catalysed by choline-phosphate cytidylyltransferase: 119723856.
* Leukotriene B4 <=> Leukotriene A4. Leukotriene A4 + H2O <=> Leukotriene B4 (R03057, EC 3.3.2.6). Catalysed by leukotriene-A4 hydrolase: lta4h (119732263).
* 4-Trimethylammoniobutanal <=> 4-Trimethylammoniobutanoate. 4-Trimethylammoniobutanal + NAD+ + H2O <=> 4-Trimethylammoniobutanoate + NADH + H+ (R03283, EC 1.2.1.3, 1.2.1.47). Catalysed by aldehyde dehydrogenase family 9 member A1: 119720729.
* 1D-myo-Inositol 3,4,5,6-tetrakisphosphate <=> 1D-myo-Inositol 1,3,4,5,6-pentakisphosphate. ATP + 1D-myo-Inositol 3,4,5,6-tetrakisphosphate <=> ADP + 1D-myo-Inositol 1,3,4,5,6-pentakisphosphate (R03479, EC 2.7.1.134). Catalysed by inositol-1,3,4-trisphosphate 5/6-kinase / inositol-tetrakisphosphate 1-kinase: itpk1.
* Carbamate <=> Carbamoyl phosphate. ATP + Carbamate <=> ADP + Carbamoyl phosphate (R01395, EC 6.3.5.5). Catalysed by carbamoyl-phosphate synthase / aspartate carbamoyltransferase / dihydroorotase: cad.
* L-Selenocysteine <=> L-Alanine + Hydrogen selenide. L-Selenocysteine + Reduced acceptor <=> Hydrogen selenide + L-Alanine + Acceptor (R03599, EC 4.4.1.16). Catalysed by selenocysteine lyase: scly (119731835).
* Glutaminyl-tRNA <=> L-Glutamine. ATP + L-Glutamine + tRNA(Gln) <=> AMP + Diphosphate + Glutaminyl-tRNA (R03652, EC 6.1.1.18). Catalysed by glutaminyl-tRNA synthetase: 119726461.
* Tryparedoxin <=> Tryparedoxin disulfide. 2'-Deoxyribonucleoside diphosphate + Tryparedoxin disulfide + H2O <=> Ribonucleoside diphosphate + Tryparedoxin (R08363, EC 1.17.4.1). Catalysed by ribonucleoside-diphosphate reductase subunit M1: rrm1.
* Glutaminyl-tRNA <=> L-Glutamyl-tRNA(Gln). Glutaminyl-tRNA + L-Glutamate + Orthophosphate + ADP <=> L-Glutamyl-tRNA(Gln) + L-Glutamine + ATP + H2O (R03905, EC 6.3.5.7). Catalysed by aspartyl-tRNA(Asn)/glutamyl-tRNA(Gln) amidotransferase subunit B: gatb (119727445).
* 3-Hydroxyisovaleryl-CoA <=> 3-Methylcrotonyl-CoA. 3-Hydroxyisovaleryl-CoA <=> 3-Methylcrotonyl-CoA + H2O (R04137, EC 4.2.1.17). Catalysed by enoyl-CoA hydratase / 3-hydroxyacyl-CoA dehydrogenase / 3,2-trans-enoyl-CoA isomerase: 119744426.
* 2-Acyl-1-alkyl-sn-glycero-3-phosphate <=> 1-Alkyl-2-acylglycerol. 2-Acyl-1-alkyl-sn-glycero-3-phosphate + H2O <=> 1-Alkyl-2-acylglycerol + Orthophosphate (R04162, EC 3.1.3.4). Catalysed by phospholipid phosphatase: 119730398.
* (2S,3S)-3-Hydroxy-2-methylbutanoyl-CoA <=> 2-Methylacetoacetyl-CoA. (2S,3S)-3-Hydroxy-2-methylbutanoyl-CoA + NAD+ <=> 2-Methylacetoacetyl-CoA + NADH + H+ (R04203, EC 1.1.1.35). Catalysed by enoyl-CoA hydratase / 3-hydroxyacyl-CoA dehydrogenase / 3,2-trans-enoyl-CoA isomerase: 119744426.
* (2S,3S)-3-Hydroxy-2-methylbutanoyl-CoA <=> 2-Methylbut-2-enoyl-CoA. (2S,3S)-3-Hydroxy-2-methylbutanoyl-CoA <=> 2-Methylbut-2-enoyl-CoA + H2O (R04204, EC 4.2.1.17). Catalysed by enoyl-CoA hydratase / 3-hydroxyacyl-CoA dehydrogenase / 3,2-trans-enoyl-CoA isomerase: 119744426.
* 2-Aminoethylphosphonate <=> CMP-2-aminoethylphosphonate. CTP + 2-Aminoethylphosphonate <=> Diphosphate + CMP-2-aminoethylphosphonate (R04247, EC 2.7.7.14). Catalysed by ethanolamine-phosphate cytidylyltransferase: pcyt2.
* O-1-Alk-1-enyl-2-acyl-sn-glycero-3-phosphoethanolamine <=> 2-Acyl-1-(1-alkenyl)-sn-glycero-3-phosphate. O-1-Alk-1-enyl-2-acyl-sn-glycero-3-phosphoethanolamine + H2O <=> 2-Acyl-1-(1-alkenyl)-sn-glycero-3-phosphate + Ethanolamine (R07385, EC 3.1.4.4). Catalysed by phospholipase D3/4: pld3.
* 5-Hydroxyindoleacetaldehyde <=> 5-Hydroxyindoleacetate. 5-Hydroxyindoleacetaldehyde + NAD+ + H2O <=> 5-Hydroxyindoleacetate + H+ + NADH (R04903, EC 1.2.1.3). Catalysed by aldehyde dehydrogenase family 9 member A1: 119720729.
* Se-Methyl-L-selenocysteine <=> Methaneselenol. Se-Methyl-L-selenocysteine + H2O <=> Pyruvate + Ammonia + Methaneselenol (R09366, EC 4.4.1.13). Catalysed by kynurenine---oxoglutarate transaminase / cysteine-S-conjugate beta-lyase / glutamine---phenylpyruvate transaminase: 119720781.
* L-Selenocystathionine <=> Selenohomocysteine. L-Selenocystathionine + H2O <=> Selenohomocysteine + Ammonia + Pyruvate (R04941, EC 4.4.1.13). Catalysed by kynurenine---oxoglutarate transaminase / cysteine-S-conjugate beta-lyase / glutamine---phenylpyruvate transaminase: 119720781.
* 1-(1-Alkenyl)-sn-glycero-3-phosphoethanolamine <=> 1-(1-Alkenyl)-sn-glycero-3-phosphate. 1-(1-Alkenyl)-sn-glycero-3-phosphoethanolamine + H2O <=> 1-(1-Alkenyl)-sn-glycero-3-phosphate + Ethanolamine (R07388, EC 3.1.4.39). Catalysed by lysophospholipase D: gdpd1 (119730563).
* Links Long-chain acyl-CoA and CoA. Long-chain acyl-CoA + H2O <=> Long-chain fatty acid + CoA (R09450, EC 3.1.2.2). Catalysed by acyl-coenzyme A thioesterase 7: 119732107.
* 1-Phosphatidyl-1D-myo-inositol 3,5-bisphosphate <=> 1-Phosphatidyl-1D-myo-inositol 5-phosphate. 1-Phosphatidyl-1D-myo-inositol 3,5-bisphosphate + H2O <=> 1-Phosphatidyl-1D-myo-inositol 5-phosphate + Orthophosphate (R10928, EC 3.1.3.95). Catalysed by myotubularin-related protein 14: 119721918.
* 1-Phosphatidyl-1D-myo-inositol 5-phosphate <=> 1-Phosphatidyl-D-myo-inositol 4,5-bisphosphate. ATP + 1-Phosphatidyl-1D-myo-inositol 5-phosphate <=> ADP + 1-Phosphatidyl-D-myo-inositol 4,5-bisphosphate (R05803, EC 2.7.1.149). Catalysed by 1-phosphatidylinositol-5-phosphate 4-kinase: 119719446.
* 1-Phosphatidyl-1D-myo-inositol 3,5-bisphosphate <=> 1-Phosphatidyl-1D-myo-inositol 3-phosphate. 1-Phosphatidyl-1D-myo-inositol 3,5-bisphosphate + H2O <=> 1-Phosphatidyl-1D-myo-inositol 3-phosphate + Orthophosphate (R12124, EC 3.1.3.-). Catalysed by phosphatidylinositol 3,5-bisphosphate 5-phosphatase: fig4 (119730288).

Other genes on the map:
* atp5pb (119722763): F-type H+-transporting ATPase subunit b [K02127]
* atp5f1a (119745992): F-type H+-transporting ATPase subunit alpha [K02132]
* atp5f1c (119742095): F-type H+-transporting ATPase subunit gamma [K02136]
* atp5pd (119734437): F-type H+-transporting ATPase subunit d [K02138]
* atp6v1h (119724496): V-type H+-transporting ATPase subunit H [K02144]
* atp6v0d1 (119739499): V-type H+-transporting ATPase subunit d [K02146]
* 119739657: V-type H+-transporting ATPase subunit B [K02147]
* atp6v1d (119745629): V-type H+-transporting ATPase subunit D [K02149]
* 119722685: V-type H+-transporting ATPase subunit E [K02150]
* atp6v1f (119729746): V-type H+-transporting ATPase subunit F [K02151]
* 119740025: V-type H+-transporting ATPase subunit e [K02153]
* 119721410: cytochrome c oxidase subunit 6c [K02268]
* 119723092: V-type H+-transporting ATPase 21kDa proteolipid subunit [K03661]
* ndufa8 (119720476): NADH dehydrogenase (ubiquinone) 1 alpha subcomplex subunit 8 [K03952]
* 119722724: NADH dehydrogenase (ubiquinone) 1 beta subcomplex subunit 3 [K03959]
* ndufb5 (119732228): NADH dehydrogenase (ubiquinone) 1 beta subcomplex subunit 5 [K03961]
* ndufb8 (119741034): NADH dehydrogenase (ubiquinone) 1 beta subcomplex subunit 8 [K03964]
* pigk (119720477): GPI-anchor transamidase subunit K [K05290]
* ndufa13 (119741832): NADH dehydrogenase (ubiquinone) 1 alpha subcomplex subunit 13 [K11353]

This pathway is Metabolic pathways - Patiria miniata (bat star).
KEGG pathway pmin01100

Modules complete in this genome:
* C10-C20 isoprenoid biosynthesis, non-plant eukaryotes (M00367)
* Creatine pathway (M00047)
* PRPP biosynthesis, ribose-5P => PRPP (M00005)
* Phosphatidylethanolamine (PE) biosynthesis, ethanolamine => PE (M00092)
* Betaine metabolism, animals, betaine => glycine (M00974)
